Aedes_orthofinder_Recon3D (natJimenez/eukaryo_methods): EICOSANOID METABOLISM
Organism: Homo sapiens
16 reactions and 12 genes.
The model file names no subsystems; reactions are grouped by the subsystem or pathway that their identifiers have in BiGG, VMH, KEGG or MetaCyc, so a group may be only a fragment of its pathway.

1. Prostaglandin-H2 D-isomerase [Precursor], EC 5.3.99.2
   Prostaglandin H2 ⇌ Prostaglandin D2  (cytosol)
   Genes: 5575278
   MetaNetX MNXR102533

2. Carbonyl Reductase (NADPH)
   Leukotriene B4(1-) + NAD+ ⇌ 12-oxo-leukotriene B4 + H+ + NADH  (peroxisome/glyoxysome)
   Genes: 5567637
   MetaNetX MNXR103764

3. Carbonyl Reductase (NADPH)
   H+ + W-carboxy leukotriene B4 + NADPH ⇌ 20-COOH-10,11-dihydro-LTB4 + NADP+  (peroxisome/glyoxysome)
   Genes: 5567637
   MetaNetX MNXR103987

4. Formation of 15-Keto-Prostaglandin F2A
   NAD+ + Prostaglandin F2alpha ⇌ 15-Keto-Prostaglandin F2A + H+ + NADH  (cytosol)
   Genes: 23687838

5. Carbonyl Reductase (NADPH)
   Leukotriene B4(1-) + NAD+ ⇌ 12-oxo-leukotriene B4 + H+ + NADH  (mitochondria)
   Genes: 5567637
   MetaNetX MNXR103764

6. Alcohol Dehydrogenase
   W-hydroxyl leukotriene B4 + NAD+ ⇌ 20-oxo-leukotriene B4 + H+ + NADH  (mitochondria)
   Genes: 5578877
   MetaNetX MNXR103765

7. Aldehyde Dehydrogenase (NAD+)
   20-oxo-leukotriene B4 + H2O + NAD+ ⇌ 2 H+ + W-carboxy leukotriene B4 + NADH  (mitochondria)
   Genes: (5571397) or (5575285 and 110678056)
   MetaNetX MNXR103766

8. Carbonyl Reductase (NADPH)
   H+ + W-carboxy leukotriene B4 + NADPH ⇌ 20-COOH-10,11-dihydro-LTB4 + NADP+  (mitochondria)
   Genes: 5567637
   MetaNetX MNXR103987

9. Aldehyde Dehydrogenase (NAD+)
   20-oxo-leukotriene B4 + H2O + NAD+ ⇌ 2 H+ + W-carboxy leukotriene B4 + NADH  (cytosol)
   Genes: 5575933 and 5575931
   MetaNetX MNXR103766

10. Aldehyde Dehydrogenase (NAD+)
   20-oxo-leukotriene B4 + H2O + NAD+ ⇌ 2 H+ + W-carboxy leukotriene B4 + NADH  (endoplasmic reticulum)
   Genes: 5575933 and 5575931
   MetaNetX MNXR103766

11. Carbonyl Reductase (NADPH)
   10,11-dihydro-12-oxo-LTB4 + H+ + NADPH ⇌ 10,11-dihydro-12-epi-leukotriene B4 + NADP+  (mitochondria)
   Genes: 5567637
   MetaNetX MNXR103901

12. Carbonyl Reductase (NADPH)
   10,11-dihydro-12-oxo-LTB4 + H+ + NADPH ⇌ 10,11-dihydro-12-epi-leukotriene B4 + NADP+  (peroxisome/glyoxysome)
   Genes: 5567637
   MetaNetX MNXR103901

13. Prostaglandin E synthase, EC 5.3.99.3
   Prostaglandin H2 → Prostaglandin E2  (cytosol)
   Genes: (5565702) or (5571046)
   MetaNetX MNXR102534

14. Leukotriene A-4 hydrolase, EC 3.3.2.6
   H2O + Leukotriene A4 cytosol → Leukotriene B4(1-)  (cytosol)
   Genes: 5578759
   MetaNetX MNXR101246

15. Prostaglandin-H2 D-isomerase [Precursor], EC 5.3.99.2
   Prostaglandin H2 ⇌ Prostaglandin D2  (endoplasmic reticulum)
   Genes: 5575278
   MetaNetX MNXR102533

16. Prostaglandin E synthase, EC 5.3.99.3
   Prostaglandin H2 ⇌ Prostaglandin E2  (endoplasmic reticulum)
   Genes: (5571046) or (5571046) or (5571046) or (5571046)
   MetaNetX MNXR102534